Cardiolipin Biosynthesis CL(10:0/19:iso/10:0/19:iso) (SMP0670890)

Organism: Escherichia coli (strain B / REL606)
Category: Metabolite Pathway / Metabolic
Propagated by homology from SMP0631264

Summary:
Phospholipids are membrane components in E. coli. The major phospholipids of E. coli are phosphatidylethanolamine, phosphatidylglycerol, and cardiolipin. All phospholipids contain sn-glycerol-3-phosphate esterified with fatty acids at the sn-1 and sn-2 positions. The reaction starts from a glycerone phosphate (dihydroxyacetone phosphate) produced in glycolysis. The glycerone phosphate is transformed into an sn-glycerol 3-phosphate (glycerol 3 phosphate) by NADPH-driven glycerol-3-phosphate dehydrogenase. sn-Glycerol 3-phosphate is transformed to a 1-acyl-sn-glycerol 3-phosphate (lysophosphatidic acid). This can be achieved by an sn-glycerol-3-phosphate acyltransferase that interacts either with a long-chain acyl-CoA or with an acyl-[acp]. The 1-acyl-sn-glycerol 3-phosphate is transformed into a 1,2-diacyl-sn-glycerol 3-phosphate (phosphatidic acid) through a 1-acylglycerol-3-phosphate O-acyltransferase. This compound is then converted into a CPD-diacylglycerol through a CTP phosphatidate cytididyltransferase. CPD-diacylglycerol can be transformed either into an L-1-phosphatidylserine or an L-1-phosphatidylglycerol-phosphate through a phosphatidylserine synthase or a phosphatidylglycerophosphate synthase, respectively. The L-1-phosphatidylserine transforms into L-1-phosphatidylethanolamine through a phosphatidylserine decarboxylase. On the other hand, L-1-phosphatidylglycerol-phosphate gets transformed into an L-1-phosphatidyl-glycerol through a phosphatidylglycerophosphatase. These 2 products combine to produce a cardiolipin and an ethanolamine. The L-1 phosphatidyl-glycerol can also interact with cardiolipin synthase resulting in a glycerol and a cardiolipin.